AGORA2 Shigella flexneri 2a str 2457T: Starch and sucrose metabolism
Organism: Shigella flexneri 2a str 2457T
17 reactions and 12 genes.

- Maltose + maltotriose -> D-glucose + Maltotetraose in the cytosol. Amylomaltase (maltotriose) (EC 2.4.1.25), encoded by S_RS22575.
- Maltose + phosphate <-> beta D-Glucose 1-phosphate + D-glucose in the cytosol. Maltose phosphorylase (EC 2.4.1.8), encoded by S_RS07375 and S_RS07375.
- phosphate + Trehalose <-> beta D-Glucose 1-phosphate + D-glucose in the cytosol. alpha,alpha-Trehalose:orthophosphate beta-D-glucosyltransferase (EC 2.4.1.64), encoded by S_RS07375 and S_RS07375.
- Maltose + Maltotetraose -> D-glucose + maltopentaose in the cytosol. Amylomaltase (maltotetraose) (EC 2.4.1.25), encoded by S_RS22575.
- Maltose + maltopentaose -> D-glucose + Maltohexaose in the cytosol. Amylomaltase (maltopentaose) (EC 2.4.1.25), encoded by S_RS22575.
- Maltose + Maltohexaose -> D-glucose + maltoheptaose in the cytosol. Amylomaltase (maltohexaose) (EC 2.4.1.25), encoded by S_RS22575.
- maltoheptaose + phosphate <-> D-Glucose 1-phosphate + Maltohexaose in the cytosol. Maltodextrin phosphorylase (maltoheptaose) (EC 2.4.1.1), encoded by S_RS22570.
- maltopentaose + phosphate <-> D-Glucose 1-phosphate + Maltotetraose in the cytosol. Maltodextrin phosphorylase (maltopentaose) (EC 2.4.1.1), encoded by S_RS22570.
- Maltohexaose + phosphate <-> D-Glucose 1-phosphate + maltopentaose in the cytosol. Maltodextrin phosphorylase (maltohexaose) (EC 2.4.1.1), encoded by S_RS22570.
- cellobiose + H2O <-> 2 beta D-glucose in the cytosol. 1,4-beta-D-Glucan glucohydrolase, reversible (EC 3.2.1.21), encoded by S_RS12360.
- ADP alpha-D-glucoside(2-) -> ADP + Glycogen + H+ in the cytosol. glycogen synthase (ADPGlc) (EC 2.4.1.21), encoded by S_RS22500.
- Glycogen + phosphate -> D-Glucose 1-phosphate in the cytosol. glycogen phosphorylase, encoded by S_RS22570 or S_RS22505.
- H2O + Maltose -> 2 D-glucose in the cytosol. Alpha-Glucosidase (EC 3.2.1.20), encoded by S_RS01820.
- H2O + alpha,alpha-Trehalose 6-phosphate -> D-Glucose 6-phosphate + D-glucose in the cytosol. trehalose-6-phosphate hydrolase (EC 3.2.1.93), encoded by S_RS23565.
- H2O + alpha,alpha-Trehalose 6-phosphate -> phosphate + Trehalose in the cytosol. trehalose-phosphatase (EC 3.1.3.12), encoded by S_RS10750.
- H2O + Trehalose -> 2 D-glucose in the cytosol. Alpha, Alpha-Trehalase (EC 3.2.1.28), encoded by S_RS06700 or S_RS21980.
- H2O + UDPglucose -> D-Glucose 1-phosphate + 2 H+ + UMP in the cytosol. UDPglucose Pyrophosphohydrolase (EC 3.6.1.45, 3.6.1.8, 3.6.1.9), encoded by S_RS02275.